Naphthalene degradation - Streptococcus pneumoniae AP200 (serotype 11A)
KEGG pathway snp00626
Organism: Streptococcus pneumoniae AP200 (serotype 11A) (Prokaryotes > Bacteria > Bacilli > Streptococcus)
Genes are placed on KEGG's reference pathway by orthology. The organism may not use every step.
Class: Metabolism > Xenobiotics biodegradation and metabolism

## Reactions
* 1-Hydroxymethylnaphthalene => 1-Naphthaldehyde. 1-Hydroxymethylnaphthalene + NAD+ <=> 1-Naphthaldehyde + NADH + H+ (R06917, EC 1.1.1.1). Catalysed by acetaldehyde dehydrogenase / alcohol dehydrogenase: SPAP_2052; alcohol dehydrogenase, propanol-preferring: SPAP_0332.
* (2-Naphthyl)methanol => 2-Naphthaldehyde. (2-Naphthyl)methanol + NAD+ <=> 2-Naphthaldehyde + NADH + H+ (R06927, EC 1.1.1.1). Catalysed by acetaldehyde dehydrogenase / alcohol dehydrogenase: SPAP_2052; alcohol dehydrogenase, propanol-preferring: SPAP_0332.
